2015_11_23_fitted_model (marichards/methanococcus): Pyruvate Metabolism II: Acetyl-CoA, Acetogenesis from Pyruvate
Organism: an organism or community that the file does not name
3 reactions and 2 genes.

reaction | equation | compartment | EC | gene rule | PMID
rxn00225[c0]: ATP:acetate phosphotransferase | ADP + Acetylphosphate => H+ + Acetate + ATP | cytosol | 2.7.2.1, 2.7.2.15 | - | -
rxn00175[c0]: Acetate:CoA ligase (AMP-forming) | H+ + CoA + Acetate + ATP => Acetyl-CoA + PPi + AMP | cytosol | 6.2.1.1 | mmp0148 | -
rxn00172[c0]: Acetate:CoA ligase (ADP-forming) | CoA + Acetate + ATP => Acetyl-CoA + Phosphate + ADP | cytosol | 6.2.1.13 | mmp0253 | -